Organism: Rattus norvegicus
Category: Metabolic

Description
A triglyceride (TG, triacylglycerol, TAG, or triacylglyceride) is an ester derived from glycerol and three fatty acids. Triglycerides are the main constituents of body fat in humans and other animals, as well as vegetable fat. They are also present in the blood to enable the bidirectional transference of adipose fat and blood glucose from the liver, and are a major component of human skin oils (Wikipedia). De novo biosynthesis of triglycerides is also known as the phosphatidic acid pathway, and it is mainly associated with the liver and adipose tissue. All membrane-localized enzymes are coloured dark green in the image. First, dihydroxyacetone phosphate (or glycerone phosphate) from glycolysis is used by the cytosolic enzyme glycerol-3-phosphate dehydrogenase [NAD(+)] to synthesize sn-glycerol 3-phosphate. Second, the mitochondrial outer membrane enzyme glycerol-3-phosphate acyltransferase esterifies an acyl-group to the sn-1 position of sn-glycerol 3-phosphate to form 1-acyl-sn-glycerol 3-phosphate (lysophosphatidic acid or LPA). The next three steps are localized to the endoplasmic reticulum membrane. The enzyme 1-acyl-sn-glycerol-3-phosphate acyltransferase converts LPA into phosphatidic acid (1,2-diacyl-sn-glycerol 3-phosphate) by esterifying an acyl-group to the sn-2 position of the glycerol backbone. Next, magnesium-dependent phosphatidate phosphatase catalyzes the conversion of phosphatidic acid into diacylglycerol. Last, the enzyme diacylglycerol O-acyltransferase synthesizes triacylglycerol from diacylglycerol and a fatty acyl-CoA.

Reactions and transport
1. NADH + Dihydroxyacetone phosphate + Hydrogen Ion => NAD + Glycerol 3-phosphate; catalysed by Glycerol-3-phosphate dehydrogenase [NAD(+)], cytoplasmic (Gpd1l)
2. Stearoyl-CoA + Glycerol 3-phosphate => Coenzyme A + LPA(18:0/0:0); catalysed by Glycerol-3-phosphate acyltransferase 2, mitochondrial (Gpat2)
3. Transport: LPA(18:0/0:0) [Mitochondrial Outer Membrane] => LPA(18:0/0:0) [Endoplasmic Reticulum Membrane]
4. Stearoyl-CoA + LPA(18:0/0:0) => Coenzyme A + PA(18:0/18:0); catalysed by 1-acylglycerol-3-phosphate O-acyltransferase 1
5. Water + PA(18:0/18:0) => DG(18:0/18:0/0:0) + Phosphate; catalysed by Lipin 2
6. Clupanodonoyl-CoA + DG(18:0/18:0/0:0) => Coenzyme A + TG(18:0/18:0/22:5(7Z,10Z,13Z,16Z,19Z)); catalysed by Diacylglycerol O-acyltransferase (Dgat1)

Linked pathways
Glycolysis via Dihydroxyacetone phosphate

Proteins
Glycerol-3-phosphate dehydrogenase [NAD(+)] (Gpd1l, D3ZAP9); Glycerol-3-phosphate acyltransferase 2, mitochondrial (Gpat2, D3ZI76); 1-acylglycerol-3-phosphate O-acyltransferase 1; Lipin 2; Diacylglycerol O-acyltransferase 1 (Dgat1, Q9ERM3)

Metabolites
Clupanodonoyl-CoA; Coenzyme A; DG(18:0/18:0/0:0); Dihydroxyacetone phosphate; Glycerol 3-phosphate; Hydrogen Ion; LPA(18:0/0:0); NAD; NADH; PA(18:0/18:0); Phosphate; Stearoyl-CoA; TG(18:0/18:0/22:5(7Z,10Z,13Z,16Z,19Z)); Water

Pathway: De Novo Triacylglycerol Biosynthesis TG(18:0/18:0/22:5(7Z,10Z,13Z,16Z,19Z)) (SMP0089833, PW090853)